One subsystem of AGORA2 Escherichia coli MS 107 1, a genome-scale metabolic model of Escherichia coli MS 107 1, version 2.01: 19 reactions and 13 genes.

reaction | equation | compartment | EC | gene rule | PMID
8-amino-7-oxononanoate synthase | L-alanine + proton + Pimeloyl-CoA ⇌ 8-Amino-7-oxononanoate + Carbon dioxide + Coenzyme A | cytosol | 2.3.1.47 | - | -
adenosylmethionine-8-amino-7-oxononanoate transaminase | 8-Amino-7-oxononanoate + S-Adenosyl-L-methionine ⇌ S-Adenosyl-4-methylthio-2-oxobutanoate + 7,8-Diaminononanoate | cytosol | 2.6.1.62 | 679207.4.1429.peg | -
dethiobiotin synthase | ATP + Carbon dioxide + 7,8-Diaminononanoate → ADP + Dethiobiotin + 3 proton + hydrogenphosphate | cytosol | 6.3.3.3 | 679207.4.1433.peg or 679207.4.4683.peg | -
Biotin synthase | S-Adenosyl-L-methionine + Dethiobiotin + Sulfur → Biotin + 5-Deoxyadenosine + proton + L-methionine | cytosol | 2.8.1.6 | 679207.4.1430.peg | -
Biotin-amide amidohydrolase | Biotin amide + Water ⇌ Biotin + Ammonium | cytosol | - | WP_001295506.1 or HMPREF9345_RS03410 | -
Biotin sulfoxide reductase | d-biotin d-sulfoxide + proton + Nicotinamide adenine dinucleotide - reduced → Biotin + Water + Nicotinamide adenine dinucleotide | cytosol | 1.-.-.- | HMPREF9345_RS21705 or WP_000013930.1 | -
Biotin sulfoxide reductase | d-biotin d-sulfoxide + proton + Nicotinamide adenine dinucleotide phosphate - reduced → Biotin + Water + Nicotinamide adenine dinucleotide phosphate | cytosol | 1.-.-.- | HMPREF9345_RS21705 or WP_000013930.1 | -
biotin-carboxyl-carrier-protein:carbon-dioxide ligase (ADP-forming) | Holocarboxylase (biotin covalent bound to Lys residue of apoC) + ATP + Bicarbonate → ADP + Carboxybiotin-carboxyl-carrier protein + proton + hydrogenphosphate | cytosol | - | (HMPREF9345_RS11515 and unknown gene and HMPREF9345_RS11520 and HMPREF9345_RS00145) or WP_000815510.1 | -
Biotinidase (Biotin) | Biocytin + Water → Biotin + L-lysine | cytosol | 3.5.1.12 | HMPREF9345_RS03410 or WP_001295506.1 | -
Malonyl-CoA methyltransferase BioC | S-Adenosyl-L-methionine + Malonyl-CoA → S-Adenosyl-L-homocysteine + Malonyl-CoA methyl ester | cytosol | 2.1.1.197 | - | -
Malonyl-CoA condensation catalyzed by FabH | proton + Malonyl-[acyl-carrier protein] + Malonyl-CoA methyl ester → 3-ketoglutaryl-ACP methyl ester + Carbon dioxide + Coenzyme A | cytosol | - | - | -
3-ketoacyl-ACP-reductase (FabG) | 3-ketoglutaryl-ACP methyl ester + proton + Nicotinamide adenine dinucleotide phosphate - reduced → 3-hydroxyglutaryl-ACP methyl ester + Nicotinamide adenine dinucleotide phosphate | cytosol | - | - | -
3-hydroxyacyl-ACP-dehydratase (FabZ) | 3-hydroxyglutaryl-ACP methyl ester → Enoylglutaryl-ACP methyl ester + Water | cytosol | - | - | -
Enoyl-ACP-reductase (FabI) | Enoylglutaryl-ACP methyl ester + proton + Nicotinamide adenine dinucleotide phosphate - reduced → Glutaryl-ACP methyl ester + Nicotinamide adenine dinucleotide phosphate | cytosol | - | - | -
Glutaryl-ACP condensation catalyzed by FabB or FabF | Glutaryl-ACP methyl ester + proton + Malonyl-[acyl-carrier protein] → 3-ketopimeloyl-ACP methyl ester + acyl carrier protein + Carbon dioxide | cytosol | - | - | -
3-ketoacyl-ACP-reductase (FabG) | 3-ketopimeloyl-ACP methyl ester + proton + Nicotinamide adenine dinucleotide phosphate - reduced → 3-hydroxypimeloyl-ACP methyl ester + Nicotinamide adenine dinucleotide phosphate | cytosol | - | - | -
3-hydroxyacyl-ACP-dehydratase (FabZ) | 3-hydroxypimeloyl-ACP methyl ester → Enoylpimeloyl-ACP methyl ester + Water | cytosol | - | - | -
Enoyl-ACP-reductase (FabI) | Enoylpimeloyl-ACP methyl ester + proton + Nicotinamide adenine dinucleotide phosphate - reduced → Nicotinamide adenine dinucleotide phosphate + Pimeloyl-ACP methyl ester | cytosol | - | - | -
Cleavage of ester from pimeloyl-ACP methyl ester (BioH) | Water + Pimeloyl-ACP methyl ester → proton + methanol + Pimeloyl-ACP | cytosol | 3.1.1.85 | 679207.4.403_4.peg | -

Genes: 679207.4.1429.peg, WP_001295506.1, HMPREF9345_RS03410, HMPREF9345_RS21705, WP_000013930.1, HMPREF9345_RS11515, HMPREF9345_RS11520, HMPREF9345_RS00145, WP_000815510.1, 679207.4.1430.peg, 679207.4.1433.peg, 679207.4.4683.peg, 679207.4.403_4.peg

Subsystem: Biotin metabolism